Pathway: Degradation of aromatic compounds - Leuconostoc lactis
KEGG pathway llf01220
Organism: Leuconostoc lactis (Prokaryotes > Bacteria > Bacilli > Leuconostoc)
Genes are placed on KEGG's reference pathway by orthology. The organism may not use every step.
Class: Pathway map

Reactions
Catechol => 2-Hydroxymuconate semialdehyde. Catechol + Oxygen <=> 2-Hydroxymuconate semialdehyde (R00816, EC 1.13.11.2). Catalysed by catechol 2,3-dioxygenase: BCR17_08435.
2-Hydroxymuconate <=> gamma-Oxalocrotonate (R03966, EC 5.3.2.6). Catalysed by 4-oxalocrotonate tautomerase: BCR17_06950.
Acetaldehyde => Acetyl-CoA. Acetaldehyde + CoA + NAD+ <=> Acetyl-CoA + NADH + H+ (R00228, EC 1.2.1.10). Catalysed by acetaldehyde dehydrogenase / alcohol dehydrogenase: BCR17_03605.
4-Methylcatechol => 2-Hydroxy-5-methyl-cis,cis-muconic semialdehyde. 4-Methylcatechol + Oxygen <=> 2-Hydroxy-5-methyl-cis,cis-muconic semialdehyde (R05295, EC 1.13.11.2). Catalysed by catechol 2,3-dioxygenase: BCR17_08435.
2-Hydroxy-5-methyl-cis,cis-muconate <=> 2-Oxo-5-methyl-cis-muconate (R05389, EC 5.3.2.6). Catalysed by 4-oxalocrotonate tautomerase: BCR17_06950.
2,3-Dihydroxytoluene => 2-Hydroxy-6-keto-2,4-heptadienoate. 2,3-Dihydroxytoluene + Oxygen <=> 2-Hydroxy-6-keto-2,4-heptadienoate (R04089, EC 1.13.11.2). Catalysed by catechol 2,3-dioxygenase: BCR17_08435.
3-Vinylcatechol => 2-Hydroxy-6-oxoocta-2,4,7-trienoate. 3-Vinylcatechol + Oxygen <=> 2-Hydroxy-6-oxoocta-2,4,7-trienoate (R05404, EC 1.13.11.2). Catalysed by catechol 2,3-dioxygenase: BCR17_08435.
1-Hydroxymethylnaphthalene => 1-Naphthaldehyde. 1-Hydroxymethylnaphthalene + NAD+ <=> 1-Naphthaldehyde + NADH + H+ (R06917, EC 1.1.1.1). Catalysed by acetaldehyde dehydrogenase / alcohol dehydrogenase: BCR17_03605; alcohol dehydrogenase, propanol-preferring: BCR17_03390.
(2-Naphthyl)methanol => 2-Naphthaldehyde. (2-Naphthyl)methanol + NAD+ <=> 2-Naphthaldehyde + NADH + H+ (R06927, EC 1.1.1.1). Catalysed by acetaldehyde dehydrogenase / alcohol dehydrogenase: BCR17_03605; alcohol dehydrogenase, propanol-preferring: BCR17_03390.
